rBioNetDB (TheMEMOLab/SalmonMicrobialGenomeAtlas_SMGA), a genome-scale metabolic model of an organism or community that the file does not name: subsystems with one or two reactions
The model file names no subsystems; reactions are grouped by the subsystem or pathway that their identifiers have in BiGG, VMH, KEGG or MetaCyc, so a group may be only a fragment of its pathway.

- H+ + (S)-3-Methyl-2-oxopentanoate <=> CO2 + 2 methylbutyraldehyde C5H10O in the cytosol. 3 Methyl 2 oxopentanoate decarboxylase (EC 4.1.1.72), no gene assigned.
Subsystem: Complex Alcohol Metabolism

- Nicotinamide adenine dinucleotide phosphate + M00025 <=> Nicotinamide adenine dinucleotide phosphate - reduced + H+ + M00026 in the cytosol. 3OPCPOOR, no gene assigned.
Subsystem: alpha-Linolenic acid metabolism

- Nicotinamide adenine dinucleotide + 4-Hydroxy-benzyl alcohol <=> H+ + Nicotinamide adenine dinucleotide - reduced + 4-Hydroxybenzaldehyde in the cytosol. 4 hydroxy benzyl alcohol dehydrogenase, no gene assigned.
Subsystem: Cofactor and Prosthetic Group Biosynthesis, Thiamine Metabolism

- H2O + 6amh6ahnt <=> 2 6ahnt in the cytosol. 6AMHNTAH, no gene assigned.
- H2O + h6lactn <=> H+ + 6hdxyhxnt in the cytosol. EPSLNCLLH, no gene assigned.
Subsystem: Caprolactam degradation

- Trans-Aconitate <=> Cis-Aconitate in the cytosol. Aconitate isomerase (spontaneous) (EC 5.3.3.7), no gene assigned.
- S-Adenosyl-L-methionine + Trans-Aconitate => S-Adenosyl-L-homocysteine + E-3-carboxy-2-pentenedioate 6-methyl ester in the cytosol. Trans-aconitate methyltransferase (EC 2.1.1.144), no gene assigned.
Subsystem: Alternate Carbon

- H2O + ACP => H+ + Apoprotein + Pantetheine 4'-phosphate in the cytosol. [acyl-carrier-protein] phosphodiesterase (EC 3.1.4.14), no gene assigned.
- H+ + Nicotinamide adenine dinucleotide - reduced + Oxaloacetate => Nicotinamide adenine dinucleotide + L-Malate in the cytosol. MDHi2 (EC 1.1.1.299, 1.1.1.37), no gene assigned.
Subsystem: Vitamins & Cofactor Biosynthesis

- H2O + Acetyl phosphate => H+ + Phosphate + Acetate in the cytosol. Acylphosphatase (2) (EC 3.6.1.7), no gene assigned.
Subsystem: Pyruvate Met

- Pyruvate + 2-Aminoethylphosphonate => L-Alanine + ppaca in the cytosol. AEPPT, no gene assigned.
- H2O + ppact <=> Phosphate + Acetate in the cytosol. PPACTPNHL, no gene assigned.
Subsystem: Phosphonate and phosphinate metabolism

- H+ + Acetyl-CoA + 1-Alkyl-sn-glycero-3-phosphate <=> Coenzyme A + 2aasng3p in the cytosol. 1-acylglycerol-3-phosphate O-acyltransferase, no gene assigned.
Subsystem: Cell Wall/Membrane/Envelope Metabolism

- Acyl-CoA + agphchln <=> H+ + Coenzyme A + chlnpgn in the cytosol. AGPCAT, no gene assigned.
Subsystem: Ether lipid metabolism

- H2O + ATP C10H12N5O13P3 + CO2 + 5-amino-1-(5-phospho-D-ribosyl)imidazole => 2 H+ + ADP C10H12N5O10P2 + Phosphate + 5-amino-1-(5-phospho-D-ribosyl)imidazole-4-carboxylate in the cytosol. Phosphoribosylaminoimidazole carboxylase  ATP dependent, no gene assigned.
Subsystem: Purine metabolism (De novo)

- CO2 + 5-amino-1-(5-phospho-D-ribosyl)imidazole <=> H+ + 5-amino-1-(5-phospho-D-ribosyl)imidazole-4-carboxylate in the cytosol. Phosphoribosylaminoimidazole carboxylase (EC 4.1.1.21), no gene assigned.
Subsystem: IMP Biosynthesis

- H2O + N-Acetyl-D-muramoyl-L-alanine => L-Alanine + N-Acetyl-D-muramoate in the cytosol. N-acetylmuramoyl-L-alanine amidase (EC 3.5.1.28), no gene assigned.
- ATP C10H12N5O13P3 + Ammonium + Undecaprenyl-diphospho-N-acetylmuramoyl-(N-acetylglucosamine)-L-ala-D-glu-meso-2,6-diaminopimeloyl-D-ala-D-ala => H+ + ADP C10H12N5O10P2 + Phosphate + Undecaprenyl-diphospho-N-acetylmuramoyl-(N-acetylglucosamine)-L-alanyl-D-glutaminyl-meso-2,6-diaminopimeloyl-D-alanyl-D-alanine in the cytosol. GLNSP3 (EC 6.3.1.2), no gene assigned.
Subsystem: Peptidoglycan biosynthesis

- S-Adenosyl-L-methionine + 2 Demethylmenaquinone 7 C45H62O2 => H+ + S-Adenosyl-L-homocysteine + Menaquinone 7 C46H64O2 in the cytosol. S adenosylmethione2 demthylmenaquinone methyltransferase  menaquinone 7, no gene assigned.
- Nicotinamide adenine dinucleotide - reduced + CO2 + Diphosphate + 2 Demethylmenaquinone 7 C45H62O2 => Nicotinamide adenine dinucleotide + 1,4-Dihydroxy-2-naphthoate + All-trans-Heptaprenyl diphosphate in the cytosol. 1 4 dihydroxy 2 naphthoate octaprenyltransferase, no gene assigned.
Subsystem: Coenzymes and prosthetic groups

- 2-Demethylmenaquinone 8 + S-Adenosyl-L-methionine => H+ + S-Adenosyl-L-homocysteine + Menaquinone 8 in the cytosol. S-adenosylmethione:2-demthylmenaquinone methyltransferase (menaquinone 8), no gene assigned.
- S-Adenosyl-L-methionine + 2-Octaprenyl-6-methoxy-1,4-benzoquinone => H+ + 2-Octaprenyl-3-methyl-6-methoxy-1,4-benzoquinone + S-Adenosyl-L-homocysteine in the cytosol. URFGTT (EC 2.1.1.163, 2.1.1.201), no gene assigned.
Subsystem: Ubiquinone Biosynthesis

- L-Glutamate + 3-Phosphonopyruvate <=> 2-Oxoglutarate + phnala in the cytosol. ATP:pantetheine-4'-phosphate adenylyltransferase (EC 2.7.7.3), no gene assigned.
Subsystem: Cofactor and Prosthetic Group Biosynthesis, Pantothenate and CoA Biosynthesis

- Nicotinamide adenine dinucleotide + L-Aspartate => 2 H+ + Nicotinamide adenine dinucleotide - reduced + Iminoaspartate in the cytosol. L-aspartate oxidase (EC 1.4.1.21), no gene assigned.
- H+ + 5-Phospho-alpha-D-ribose 1-diphosphate + Nicotinate => Diphosphate + Nicotinate D-ribonucleotide in the cytosol. NAPRTase (rev) (EC 2.4.2.11), no gene assigned.
Subsystem: Nicotinate and nicotinamide metabolism

- H2O + Cis-beta-D-Glucosyl-2-hydroxycinnamate => H+ + D-Glucose + Cis-2-Hydroxy cinnamate in the cytosol. Beta-D-Glucosyl-2-coumarinate glucohydrolase (EC 3.2.1.21), no gene assigned.
- O2 + 2 Trans 4 Hydroxycinnamate C9H7O3 => 2 3,4-Dihydroxy-trans-cinnamate in the cytosol. 4-Coumarate:oxygen oxidoreductase, no gene assigned.
Subsystem: Stilbene, coumarine and lignin biosynthesis

- H+ [extracellular space] + Potassium [extracellular space] + Cadmium [cytosol] => H+ [cytosol] + Potassium [cytosol] + Cadmium [extracellular space]. Cadmium  Cd2  transport out via proton antiport  periplasmexternal, no gene assigned.
Subsystem: Heavy Metal Tolerance

- Phosphoenolpyruvate [cytosol] + Cellobiose [extracellular space] => Pyruvate [cytosol] + 6-Phospho-beta-D-glucosyl-(1,4)-D-glucose [cytosol]. Cellobiose transport via PEPPyr PTS, no gene assigned.
Subsystem: Transport, Inner Membrane

- Phosphate + Cellobiose <=> D-Glucose + D-Glucose 1-phosphate in the cytosol. Cellobiose phosphorylase (EC 2.4.1.20), no gene assigned.
Subsystem: Cellulose Metabolism

- H2O + ATP C10H12N5O13P3 + Co2+ + Hydrogenobyrinate a,c diamide => 3 H+ + ADP C10H12N5O10P2 + Phosphate + Cob(II)yrinate a,c diamide in the cytosol. Cobaltochelatase (EC 6.6.1.2), no gene assigned.
Subsystem: Cofactor and Prosthetic Group Biosynthesis, Porphyrin and Chlorophyll Metabolism

- CO2 + Coenzyme A + Reduced ferredoxin + Methylcorrinoid iron sulfur protein => H+ + H2O + Acetyl-CoA + Oxidized ferredoxin + Corrinoid Iron sulfur protein in the cytosol. CODH/Acetyl-CoA synthase (Wood-Ljundahl), no gene assigned.
- 5-Methyltetrahydrofolate + Corrinoid Iron sulfur protein <=> 5,6,7,8-Tetrahydrofolate + Methylcorrinoid iron sulfur protein in the cytosol. Methyltetrahydrofolate:corrinoid/iron-sulfur protein methyltransferase (MeTr), no gene assigned.
Subsystem: Wood Ljungadhl Pathway

- H2O + Carbon monoxide + 2 Ferredoxin (oxidized) 2[4Fe-4S] <=> 2 H+ + CO2 + 2 Ferredoxin (reduced) 2[4Fe-4S] in the cytosol. CODH2r, no gene assigned.
- Methanol + Coenzyme m => H2O + Methylcoenzyme m in the cytosol. MCMMT (EC 2.1.1.246, 2.1.1.90), no gene assigned.
Subsystem: Methanogenesis

- H+ [extracellular space] + Cu+ [cytosol] => H+ [cytosol] + Cu+ [extracellular space]. Copper transport out via proton antiport, no gene assigned.
Subsystem: Transport, Outer Membrane

- Thiosulfate + Hydrogen cyanide => H+ + Sulfite + Thiocyanate in the cytosol. Cyanide sulfurtransferase (EC 2.8.1.1), no gene assigned.
- Sulfite + Mercaptopyruvate => Pyruvate + Thiosulfate in the cytosol. 3-Mercaptopyruvate:Cyanide Sulfurtransferase, no gene assigned.
Subsystem: Sulfite metabolism

- ATP C10H12N5O13P3 + Ammonium + pdpthn <=> H+ + ADP C10H12N5O10P2 + Phosphate + pdpthmd in the cytosol. DAL, no gene assigned.
Subsystem: Diphthamide synthesis

- H2O + N6-Acetyl-LL-2,6-diaminoheptanedioate <=> LL-2,6-Diaminoheptanedioate + Acetate in the cytosol. N-acetyl-L,L-diaminopimelate deacetylase (EC 3.5.1.47), no gene assigned.
- Nicotinamide adenine dinucleotide + Homoisocitrate C7H7O7 <=> H+ + Nicotinamide adenine dinucleotide - reduced + Oxaloglutarate C7H5O7 in the cytosol. HICITD, no gene assigned.
Subsystem: Lysine biosynthesis

- ATP C10H12N5O13P3 + Dihydroxyacetone => H+ + ADP C10H12N5O10P2 + Dihydroxyacetone phosphate in the cytosol. Dihydroxyacetone kinase (EC 2.7.1.29), no gene assigned.
- Glycerol => H2O + 3-Hydroxypropanal in the cytosol. Glycerol dehydratase (EC 4.2.1.30), no gene assigned.
Subsystem: Glycerolipid metabolism

- O2 + 35dhpaccoa <=> 2 H+ + Coenzyme A + 35dhpgoxlt in the cytosol. DHPAAOAOR, no gene assigned.
Subsystem: Biosynthesis of vancomycin group antibiotics

- 6-hydroxymethyl-dihydropterin pyrophosphate + 4-(B-D-ribofuranosyl)aminobenzene 5'-phosphate => Diphosphate + 7,8-dihydropterin-6-ylmethyl-4-(B-D-ribofuranosyl) aminobenzene 5'-phosphate in the cytosol. DHPS3, no gene assigned.
Subsystem: Tetrahydramethanopterin Biosynthesis

- H2O + D-2,3-Diketo 4-deoxy-epi-inositol => H+ + 2-Deoxy-5-keto-D-gluconic acid in the cytosol. D-2,3-Diketo 4-deoxy-epi-inositol dehydratase (EC 3.7.1), no gene assigned.
- Nicotinamide adenine dinucleotide + Coenzyme A + Malonate semialdehyde => Nicotinamide adenine dinucleotide - reduced + CO2 + Acetyl-CoA in the cytosol. Methylmalonate-semialdehyde dehydrogenase (malonic semialdehyde) (EC 1.2.1, 1.2.1.18, 1.2.1.27), no gene assigned.
Subsystem: Inositol Metabolism

- Nicotinamide adenine dinucleotide - reduced => H+ + Nicotinamide adenine dinucleotide in the cytosol. Demand NADH (EC 1.8.1.15), no gene assigned.
Subsystem: '

- S-Adenosyl-L-methionine + DNA <=> H+ + S-Adenosyl-L-homocysteine + DNA 5-methylcytosine in the cytosol. DNA (cytosine-5-)-methyltransferase (EC 2.1.1.37), no gene assigned.
Subsystem: Amino acid metabolism: Cysteine and Methionine metabolism

- 7 Isopentenyl diphosphate + Farnesyl diphosphate => 7 Diphosphate + All trans Decaprenyl diphosphate in the cytosol. Decaprenyl synthase (EC 2.5.1.91), no gene assigned.
- Isopentenyl diphosphate + All trans Decaprenyl diphosphate => Diphosphate + Undecaprenyl diphosphate in the cytosol. Undecaprenyl-diphosphate synthase, no gene assigned.
Subsystem: Polyprenyl Metabolism

- Ecgon r <=> Pseudoecgonine in the cytosol. ECGISOc, no gene assigned.
Subsystem: Alkaloid synthesis

- 2 Iron (Fe3+) + L-Ascorbate => H+ + 2 Fe2+ + Dehydroascorbate in the extracellular space. Fe(III) reduction (ascorbate), no gene assigned.
Subsystem: Heme Biosynthesis

- Formaldehyde + 5,6,7,8-Tetrahydrofolate => H2O + 5,10-Methylenetetrahydrofolate in the cytosol. Fldact, no gene assigned.
- 5,6,7,8-Tetrahydrofolate + S Aminomethyldihydrolipoylprotein CH6NS2X => Ammonium + 5,10-Methylenetetrahydrofolate + Dihydrolipolprotein H2S2X in the cytosol. Glycine cleavage complex (EC 2.1.2.10), no gene assigned.
Subsystem: One carbon pool by folate

- Nicotinamide adenine dinucleotide phosphate + Reduced ferredoxin => Nicotinamide adenine dinucleotide phosphate - reduced + H+ + Oxidized ferredoxin in the cytosol. FRDO (EC 1.18.1.2), no gene assigned.
Subsystem: Respiratory chain

- GDP-L-fucose + Rhamnose rhamnose phenol phthiocerol dimycocerosate (Mtb) => H+ + GDP C10H12N5O11P2 + Fucose rhamnose rhamnose phenol phthiocerol dimycocerosate (Mtb) in the cytosol. FRRPPDIMAS, no gene assigned.
Subsystem: Phenolic glycolipid biosynthesis

- H2O + Keratan sulfate I => L-Fucose + Keratan sulfate I, degradation product 1 in the extracellular space. Alpha-fucosidase, extracellular, no gene assigned.
Subsystem: Keratan sulfate degradation

- H+ + CTP C9H12N3O14P3 + Glycerol 3-phosphate => Diphosphate + CDPglycerol C12H19N3O13P2 in the cytosol. Glycerol-3-phosphate cytidylyltransferase (EC 2.7.7.39), no gene assigned.
- Isopentenyl diphosphate + All trans Hexaprenyl diphosphate C30H49O7P2 => Diphosphate + All-trans-Heptaprenyl diphosphate in the cytosol. Trans-hexaprenyltranstransferase (EC 2.5.1.-), no gene assigned.
Subsystem: Teichoic acid biosynthesis

- O2 + 2-Oxoglutarate + gbrlna9 <=> CO2 + Succinate + gbrlna4 in the cytosol. G92OGLUOR, no gene assigned.
- O2 + 2-Oxoglutarate + gbrln20 => CO2 + Succinate + gbrln1 in the cytosol. GOGOR, no gene assigned.
Subsystem: Diterpenoid biosynthesis

- 3 Nicotinamide adenine dinucleotide phosphate - reduced + 3 H+ + Geranylgeranyl diphosphate C20H33O7P2 <=> 3 Nicotinamide adenine dinucleotide phosphate + phyldpp in the cytosol. Geranylgeranyl diphosphate reductase (EC 1.3.1.83), no gene assigned.
Subsystem: Terpenoid Biosynthesis

- D-Glucarate [extracellular space] <=> D-Glucarate [cytosol]. Transport by Glut-5 Transporter into Extracellular Space, no gene assigned.
Subsystem: Lipid Metabolism

- ADPglucose C16H23N5O15P2 + glycogenb <=> ADP C10H12N5O10P2 + Glycogen C6H10O5 in the cytosol. Glycogen synthase (linear extension of glycogen polymer), no gene assigned.
Subsystem: Glycogen and sucrose metabolism

- H+ [extracellular space] + D-Glutamate [extracellular space] => H+ [cytosol] + D-Glutamate [cytosol]. D glutamate transport in via proton symport, no gene assigned.
Subsystem: DGLU transport

- 1124 H2O + Glycogen (n=1500 repeat units) (glc alpha 1,4/6 glc) => 750 D-Glucose + 375 Maltose C12H22O11 in the extracellular space. Glycogen hydrolysis by samylases, no gene assigned.
Subsystem: Glycogen Metabolism

- (3S)-3-Hydroxyadipyl-CoA => 3-Oxoadipyl-CoA + Hydrogen in the cytosol. 3-hydroxyadipyl-CoA dehydrogenase, no gene assigned.
Subsystem: Phenylacetyl-CoA pathway

- Nicotinamide adenine dinucleotide phosphate + hg <=> Nicotinamide adenine dinucleotide phosphate - reduced + H+ + Mercury charged 2 Hg in the cytosol. HGOR, no gene assigned.
Subsystem: Inorganic ion metabolism

- S-Adenosyl-L-methionine + M00194 => H+ + S-Adenosyl-L-homocysteine + M00195 in the cytosol. HMR_7168, no gene assigned.
Subsystem: Ubiquinone synthesis

- GDP-D-mannose + Dolichol phosphate, human liver homolog => GDP C10H12N5O11P2 + Dolichyl phosphate D-mannose, human liver homolog in the cytosol. HMR_7271, no gene assigned.
Subsystem: N-glycan metabolism

- 2 H+ [cytosol] + Menaquinone 8 [cytosol] + Hydrogen [cytosol] => 2 H+ [extracellular space] + Menaquinol 8 [cytosol]. Hydrogenase (menaquinone8: 2 protons), no gene assigned.
Subsystem: Energy Metabolism

- Nicotinamide adenine dinucleotide + Isocitrate <=> Nicotinamide adenine dinucleotide - reduced + CO2 + 2-Oxoglutarate in the cytosol. Isocitrate dehydrogenase (NAD) (EC 1.1.1.286, 1.1.1.41), no gene assigned.
Subsystem: Citrate cycle (TCA cycle)

- H+ [extracellular space] + Isocitrate [extracellular space] <=> H+ [cytosol] + Isocitrate [cytosol]. Isocitrate transport inout via proton symport, no gene assigned.
Subsystem: ICIT transport

- H+ [extracellular space] + Potassium [cytosol] <=> H+ [cytosol] + Potassium [extracellular space]. Potassium transport out via proton antiport, no gene assigned.
- Nitrite [cytosol] => Nitrite [extracellular space]. Nitrite transport, extracellular, no gene assigned.
Subsystem: Channel-type facilitator

- 14 H2O + Laminarin (n=30 repeat units, beta -1,3 glc) => 15 Laminaribiose in the extracellular space. Laminarinase (extracellular), no gene assigned.
Subsystem: Laminarine Metabolism

- S Squalene 2 3 epoxide C30H50O => Lanosterol C30H50O in the cytosol. Lanosterol synthase (EC 5.4.99.7), no gene assigned.
- Nicotinamide adenine dinucleotide phosphate - reduced + H+ + 2 Farnesyl diphosphate => Nicotinamide adenine dinucleotide phosphate + 2 Diphosphate + Squalene C30H50 in the cytosol. Squalene synthase (EC 2.5.1.21), no gene assigned.
Subsystem: Sterol Metabolism

- CO2 + Acetaldehyde => H+ + Malonate semialdehyde in the cytosol. MSAS, no gene assigned.
- Malonate semialdehyde <=> H2O + prpnt in the cytosol. OPHL, no gene assigned.
Subsystem: Chloroalkane and chloroalkene degradation

- 30 Nicotinamide adenine dinucleotide phosphate - reduced + 42 H+ + 15 Malonyl-[acyl-carrier protein] + Hexacosanoate n C260 C26H51O2 => 16 H2O + 30 Nicotinamide adenine dinucleotide phosphate + 15 CO2 + 14 ACP + Methoxy meroacid ACP in the cytosol. MYCSacp56, no gene assigned.
- 30 Nicotinamide adenine dinucleotide phosphate - reduced + 47 H+ + 16 Malonyl-[acyl-carrier protein] + Hexacosanoate n C260 C26H51O2 => 17 H2O + 30 Nicotinamide adenine dinucleotide phosphate + 16 CO2 + 15 ACP + Keto meroacid ACP in the cytosol. MYCSacp58, no gene assigned.
Subsystem: Mycolic Acid Biosynthesis

- 4.5 H+ [cytosol] + Nicotinamide adenine dinucleotide - reduced [cytosol] + Ubiquinone-8 [cytosol] => Nicotinamide adenine dinucleotide [cytosol] + 3.5 H+ [extracellular space] + Ubiquinol-8 [cytosol]. NADH dehydrogenase (ubiquinone-8 & 3.5 protons) (EC 1.6.5.3), no gene assigned.
Subsystem: Oxidoreduction of electron transfer metabolites

- O2 + N-Methylputrescine => Hydrogen peroxide + Ammonium + 1-Methylpyrrolinium in the cytosol. N-Methylputrescine:oxygen oxidoreductase (deaminating) (EC 1.4.3.21, 1.4.3.6), no gene assigned.
Subsystem: Alkaloid biosynthesis II

- Reduced thioredoxin + Nitrate => H2O + Oxidized thioredoxin + Nitrite in the cytosol. NTRARz, no gene assigned.
Subsystem: Nitrite metabolism

- 2 H2O + Ammonium + 6 Ferricytochrome c <=> 8 H+ + 6 Ferrocytochrome C + Nitrite in the cytosol. Nitrite Reductase (hydroxylamine forming), no gene assigned.
Subsystem: Nitrate Reduction Pathway

- Undecaprenyl diphospho N-acetyl-glucosamine + DTDP-L-rhamnose => H+ + DTDP C10H13N2O11P2 + Rhamanosyl-N-acetylglucosamyl-undecaprenyl diphosphate in the cytosol. Rhamnosyltransferase (LPS O16 antigen biosynthesis), no gene assigned.
Subsystem: Arabinogalactan biosynthesis

- 4h2ohxnt => H2O + 2-Hydroxy-cis-hex-2,4-dienoate in the cytosol. 2 oxopent 4 enoate hydratase p xylene (EC 4.2.1.132, 4.2.1.80), no gene assigned.
Subsystem: Aromatic Compounds Degradation, Toluene Pathway

- H2O [cytosol] + ATP C10H12N5O13P3 [cytosol] + Ornithine [extracellular space] => H+ [cytosol] + ADP C10H12N5O10P2 [cytosol] + Phosphate [cytosol] + Ornithine [cytosol]. Ornithine transport via ABC system (EC 3.6.3.21), no gene assigned.
Subsystem: ORN transport

- H2O + ppaca => Phosphate + Acetaldehyde in the cytosol. PACTH, no gene assigned.
Subsystem: aminophosphonate metabolism

- H+ + Precorrin 8 => Hydrogenobyrinate in the cytosol. Precorrin-8X methylmutase (EC 5.4.99.61), no gene assigned.
- H2O + S-Adenosyl-L-methionine + Precorrin 5 => H+ + Acetate + S-Adenosyl-L-homocysteine + Precorrin 6A in the cytosol. Precorrin 5 <=> Precorrin 6X (EC 2.1.1.152), no gene assigned.
Subsystem: Cofactor biosynthesis: Vitamin B12

- H+ + Pyruvate + Coenzyme A + FMN C17H19N4O9P => CO2 + Acetyl-CoA + Reduced FMN in the cytosol. PDH2, no gene assigned.
Subsystem: Glycolysis

- H+ + Pyruvate + Lipoamide C8H15NOS2 => CO2 + S-Acetyldihydrolipoamide in the cytosol. Pyruvate dehydrogenase (lipoamide) (EC 1.2.4.1), no gene assigned.
- Coenzyme A + S-Acetyldihydrolipoamide <=> Acetyl-CoA + Dihydrolipoamide C8H17NOS2 in the cytosol. Pyruvate dehydrogenase (dihydrolipoamide) reversible (EC 2.3.1.12, 2.3.1.168), no gene assigned.
Subsystem: Gluconeogenesis

- H+ + H2O + L 1 Pyrroline 3 hydroxy 5 carboxylate C5H6NO3 <=> L 4 Hydroxyglutamate semialdehyde C5H9NO4 in the cytosol. PHCHGS, no gene assigned.
Subsystem: Glyoxylate Biosynthesis

- O2 + L-Phenylalanine + Tetrahydrobiopterin => L-Tyrosine + Tetrahydrobiopterin-4a-carbinolamine in the cytosol. L-Phenylalanine,tetrahydrobiopterin:oxygen oxidoreductase (4-hydroxylating), no gene assigned.
Subsystem: Tyr, Phe, Trp Biosynthesis

- H+ + H2O + E-Phenylitaconyl-CoA => hmpsuccoa in the cytosol. Phenylitaconyl-CoA hydratase (EC 4.2.1.-), no gene assigned.
Subsystem: Aromatic Compound degradation

- ATP C10H12N5O13P3 + L-Cysteine + D-4'-Phosphopantothenate => H+ + AMP C10H12N5O7P + Diphosphate + N-((R)-4-Phosphopantothenoyl)-L-cysteine in the cytosol. 4'-Phosphopantothenate:L-cysteine ligase (EC 6.3.2, 6.3.2.5), no gene assigned.
Subsystem: CoA Biosynthesis

- 0.6 L-Alanine + 0.386 L-Glutamate + 0.182 L-Tyrosine + 0.138 L-Methionine + 0.564 L-Leucine + 0.143 L-Histidine + 0.219 L-Phenylalanine + 0.322 L-Glutamine + 0.43 L-Serine + 0.538 Glycine + 0.2881 L-Asparagine + 0.359 L-Aspartate + 0.57 L-Lysine + 0.145 L-Cysteine + 0.416 L-Valine + 0.377 L-Arginine + 0.324 L-Isoleucine + 0.386 L-Threonine + 0.313 L-Proline + 0.044 L-Tryptophan => protein in the cytosol. PROTEIN BS, no gene assigned.
Subsystem: Protein formation

- Alpha-D-Ribose 5-phosphate + Uracil => H2O + Pseudouridine 5 phosphate C9H11N2O9P in the cytosol. Pseudouridylate synthase, no gene assigned.
Subsystem: Translation

- 0.5 O2 + 2 H2O + Ammonium + Pyridoxal <=> 2 Hydrogen peroxide + Pyridoxamine in the cytosol. Pyridoxal oxidase (EC 1.4.3.5), no gene assigned.
Subsystem: Pyridoxine Metabolism

- Nicotinamide adenine dinucleotide + 2dsciam <=> H+ + Nicotinamide adenine dinucleotide - reduced + 2d3ksciam in the cytosol. 2-deoxy-scyllo-inosamine dehydrogenase, no gene assigned.
- S-Adenosyl-L-methionine + 2dsciam <=> H+ + 5'-Deoxyadenosine + L-Methionine + 2d3ksciam in the cytosol. 2-deoxy-scyllo-inosamine dehydrogenase (SAM-dependent), no gene assigned.
Subsystem: Neomycin, kanamycin and gentamicin biosynthesis

- H2O [cytosol] + ATP C10H12N5O13P3 [cytosol] + 2-[(4R)-4-[(1S,2S,5R,7R,10R,11S,14R,15R)-2,15-dimethyl-5-(sulfonatooxy)tetracyclo[8.7.0.0^{2,7}.0^{11,15}]heptadecan-14-yl]pentanamido]ethane-1-sulfonate [cytosol] => H+ [cytosol] + ADP C10H12N5O10P2 [cytosol] + Phosphate [cytosol] + 2-[(4R)-4-[(1S,2S,5R,7R,10R,11S,14R,15R)-2,15-dimethyl-5-(sulfonatooxy)tetracyclo[8.7.0.0^{2,7}.0^{11,15}]heptadecan-14-yl]pentanamido]ethane-1-sulfonate [extracellular space]. ATP-binding Cassette (ABC) TCDB:3.A.1.208.8, no gene assigned.
- 13-cis-retinoyl glucuronide [cytosol] => 13-cis-retinoyl glucuronide [extracellular space]. Retinoyl glucuronide efflux (13-cis), no gene assigned.
Subsystem: Transport, Endoplasmic Reticular

- H2O + Raffinose C18H32O16 => D-Fructose + Melibiose C12H22O11 in the cytosol. Raffinose hydrolyzing enzyme (EC 3.2.1.26), no gene assigned.
Subsystem: Raffinose Metabolism

- H+ + H2O + Lipoyllysine <=> Lipoate + L-Lysine in the cytosol. RE2459, no gene assigned.
- ATP C10H12N5O13P3 + Lipoate <=> Diphosphate + Lipoyl-AMP(1-) in the cytosol. RE1944 (EC 2.7.7.63, 6.3.1.20), no gene assigned.
Subsystem: LIPOATE METABOLISM

- Monodehydroascorbate => Dehydroascorbate in the cytosol. RE2898C, no gene assigned.
- Dihydrolipoate + Dehydroascorbate <=> Lipoate + L-Ascorbate in the cytosol. RE2899, no gene assigned.
Subsystem: Vitamin C metabolism

- H2O + 1-Phosphatidyl-1D-myo-inositol 3-phosphate (Homo sapiens) <=> Phosphate + Phosphatidylinositol (homo sapiens) in the cytosol. RE3270C, no gene assigned.
- H2O + Phosphatidylinositol (homo sapiens) <=> H+ + Myo-Inositol + Phosphatidic acid (homo sapiens) in the cytosol. RE3273, no gene assigned.
Subsystem: PHOSPHATIDYLINOSITOL PHOSPHATE METABOLISM

- H2O + Retinyl Palmitate <=> H+ + Hexadecanoate (n-C16:0) + All-trans-Retinol in the cytosol. RETPALMPH, no gene assigned.
Subsystem: Retinol metabolism

- ATP C10H12N5O13P3 + ADP-L-glycero-D-manno-heptose => H+ + ADP C10H12N5O10P2 + ADP-L-glycero-D-manno-heptose-7-phosphate in the cytosol. RFAC HP, no gene assigned.
Subsystem: LPS Biosynthesis - adphep

- H2O + Sedoheptulose 1,7-bisphosphate => Phosphate + Sedoheptulose 7-phosphate in the cytosol. S17BPH, no gene assigned.
Subsystem: Carbon fixation in photosynthetic organisms

- Isochorismate => Pyruvate + Salicylate in the cytosol. SALCS2, no gene assigned.
Subsystem: Biosynthesis of siderophore group nonribosomal peptides

- Phosphoenolpyruvate [cytosol] + D-Sorbitol [extracellular space] => Pyruvate [cytosol] + D-Sorbitol 6-phosphate [cytosol]. D-sorbitol transport via PEP:Pyr PTS, no gene assigned.
Subsystem: PEP-dependent transporter

- Nicotinamide adenine dinucleotide phosphate + stln <=> Nicotinamide adenine dinucleotide phosphate - reduced + H+ + tthnpthn in the cytosol. SCTLNOR, no gene assigned.
Subsystem: Melanin biosynthesis

- Succinic semialdehyde + Isochorismate => Pyruvate + 2-Succinyl-6-hydroxy-2,4-cyclohexadiene-1-carboxylate in the cytosol. SHCHCS, no gene assigned.
- Fe2+ + Sirohydrochlorin 2 <=> 2 H+ + Siroheme C42H36FeN4O16 in the cytosol. SHCHF2, no gene assigned.
Subsystem: Cofactor Metabolism

- H2O + UDP-6-sulfoquinovose => H+ + Sulfite + UDPglucose in the cytosol. UDP-6-sulfo-6-deoxyglucose sulfohydrolase (EC 3.13.1.1), no gene assigned.
Subsystem: Sulfolipid Biosynthesis

- H2O [cytosol] + ATP C10H12N5O13P3 [cytosol] + Succinate [extracellular space] <=> H+ [cytosol] + ADP C10H12N5O10P2 [cytosol] + Phosphate [cytosol] + Succinate [cytosol]. Succinate transport via ABC system, no gene assigned.
Subsystem: SUCC transport

- Succinate [cytosol] + Fumarate [extracellular space] <=> Fumarate [cytosol] + Succinate [extracellular space]. Succinate:fumarate antiporter, no gene assigned.
Subsystem: FUM transport

- 45 UDP-D-glucuronate + 45 UDP-N-acetyl-D-galactosamine <=> 45 H+ + 45 UDP C9H11N2O12P2 + 45 UMP C9H11N2O9P + Teichuronic acid GlcA GalNac 45 repeating unit C630H945N45O630P45 in the cytosol. Teichuronic acid  n45   unlinked  GalNAc GlcA repeated, no gene assigned.
Subsystem: Cell wall

- Hydrogen peroxide + Reduced thioredoxin => 2 H2O + Oxidized thioredoxin in the cytosol. Hydrogen peroxide reductase (thioredoxin) (EC 1.11.1.15, 1.11.1.16), no gene assigned.
Subsystem: Cofactor and Prosthetic Group Metabolism